Transport in Enterobacter kobei (part 2 of 2)
Subsystem of 208224.0 (lanl/friendlyNets), a genome-scale metabolic model of Enterobacter kobei. It holds 200 reactions and 334 genes.
The model file names no subsystems; reactions are grouped by the subsystem or pathway that their identifiers have in BiGG, VMH, KEGG or MetaCyc, so a group may be only a fragment of its pathway.

reaction | equation | compartment | EC | gene rule | PMID
D-galacturonate transport via proton symport, reversible | D-Galacturonate [extracellular space] + H+ [extracellular space] <=> H+ [cytosol] + D-Galacturonate [cytosol] | several | 2.A.1.14.- | LCD42_RS06860 or WP_270094241.1 | -
D-alanine transport via proton symport | D-Alanine [extracellular space] + H+ [extracellular space] <=> H+ [cytosol] + D-Alanine [cytosol] | several | 2.A.3.1.- | WP_014882247.1 or WP_014882247.1 | -
cytosine transport in via proton symport | Cytosine [extracellular space] + H+ [extracellular space] <=> H+ [cytosol] + Cytosine [cytosol] | several | - | WP_023337055.1 | -
ATP phosphohydrolase (polar-amino-acid-importing) | H2O [cytosol] + ATP [cytosol] + L-Aspartate [extracellular space] => ADP [cytosol] + Phosphate [cytosol] + L-Aspartate [cytosol] + H+ [cytosol] | several | 3.6.3.21 | WP_014883001.1 or gltJ or WP_014883002.1 or LCD42_RS06085 | -
D-galactonate transport via proton symport (periplasm) | D-Galactonate [extracellular space] + H+ [extracellular space] <=> H+ [cytosol] + D-Galactonate [cytosol] | several | - | WP_023337748.1 | -
K(+)-importing ATPase | H2O [cytosol] + ATP [cytosol] + K+ [extracellular space] => ADP [cytosol] + Phosphate [cytosol] + H+ [cytosol] + K+ [cytosol] | several | 3.6.3.10, 3.6.3.12, 7.2.2.d | WP_023336923.1 or kdpC or WP_023336924.1 | -
Thiamine transporter | Thiamin [extracellular space] + H+ [extracellular space] <=> Thiamin [cytosol] + H+ [cytosol] | several | - | WP_023337055.1 | -
iron (II) transport via diffusion (extracellular to periplasm) | Fe2+ [cytosol] <=> Fe2+ [extracellular space] | several | - | WP_014885541.1 or efeU | -
Maltose-ABC transport | H2O [cytosol] + ATP [cytosol] + Maltose [extracellular space] => ADP [cytosol] + Phosphate [cytosol] + H+ [cytosol] + Maltose [cytosol] | several | 3.6.3.18, 3.6.3.19, 3.A.1.1.- | WP_014882100.1 or malE or malK or malF or WP_014882103.1 | -
L-lactate reversible transport via proton symport | L-Lactate [extracellular space] + H+ [extracellular space] <=> H+ [cytosol] + L-Lactate [cytosol] | several | - | WP_023336556.1 | -
ATP phosphohydrolase (polar-amino-acid-importing) | H2O [cytosol] + ATP [cytosol] + L-Glutamate [extracellular space] => ADP [cytosol] + Phosphate [cytosol] + L-Glutamate [cytosol] + H+ [cytosol] | several | 3.6.3.21 | WP_014883001.1 or gltJ or WP_014883002.1 or LCD42_RS06085 | -
Isethionate transport via ABC system | Isethionate [extracellular space] + H2O [cytosol] + ATP [cytosol] => Isethionate [cytosol] + ADP [cytosol] + Phosphate [cytosol] + H+ [cytosol] | several | - | LCD42_RS07515 or WP_014883237.1 or ssuC | -
butanesulfonate transport via ABC system | butanesulfonate [extracellular space] + H2O [cytosol] + ATP [cytosol] => ADP [cytosol] + Phosphate [cytosol] + H+ [cytosol] + butanesulfonate [cytosol] | several | - | LCD42_RS07515 or WP_014883237.1 or ssuC | -
Glycine betaine transport via ABC system | BET [extracellular space] + H2O [cytosol] + ATP [cytosol] => ADP [cytosol] + Phosphate [cytosol] + H+ [cytosol] + BET [cytosol] | several | 3.A.1.12.- | WP_014884546.1 or LCD42_RS14705 or WP_014884548.1 or WP_023337686.1 or proW or WP_038421083.1 or WP_023337687.1 | -
Glycine betaine transport via proton symport, reversible | H+ [extracellular space] + BET [extracellular space] <=> H+ [cytosol] + BET [cytosol] | several | 2.A.1.6.- | WP_038421287.1 or WP_270094227.1 | -
Inorganic phosphate transporter | Phosphate [cytosol] + H+ [cytosol] => Phosphate [extracellular space] + H+ [extracellular space] | several | 2.A.20.-.- | WP_038421002.1 | -
L-tryptophan transport in via proton symport | L-Tryptophan [extracellular space] + H+ [extracellular space] <=> L-Tryptophan [cytosol] + H+ [cytosol] | several | 2.A.3.1.- | WP_023331390.1 or WP_014882564.1 | -
formate transport in via proton symport | Formate [extracellular space] + H+ [extracellular space] <=> Formate [cytosol] + H+ [cytosol] | several | - | focA | -
formate dehydrogenase (quinone-8: 2 protons) | Formate [cytosol] + 3 H+ [cytosol] + Ubiquinone-8 [cytosol] => CO2 [cytosol] + 2 H+ [extracellular space] + Ubiquinol-8 [cytosol] | several | 1.2.2.1 | fdxH and WP_023330472.1 and fdnI and WP_100126844.1 and WP_086527813.1 and fdoI and (WP_080297792.1 or WP_014883525.1) | -
sulfate-transporting ATPase | Sulfate [extracellular space] + H2O [cytosol] + ATP [cytosol] => ADP [cytosol] + Phosphate [cytosol] + Sulfate [cytosol] + H+ [cytosol] | several | 3.6.3.25 | (cysT and cysW and cysA and LCD42_RS15855) or WP_014884738.1 | -
sulfate transport in via proton symport | Sulfate [extracellular space] + H+ [extracellular space] <=> Sulfate [cytosol] + H+ [cytosol] | several | 2.A.53.-.- | WP_014884600.1 | -
Proton sodium antiport | H+ [cytosol] + Na+ [extracellular space] <=> H+ [extracellular space] + Na+ [cytosol] | several | - | WP_014884260.1 or nhaA or LCD42_RS19410 | -
Tetradecanoate transport via proton symport | Myristic acid [extracellular space] + H+ [extracellular space] <=> H+ [cytosol] + Myristic acid [cytosol] | several | - | WP_014884687.1 | -
D-glucarate transport via proton symport, reversible | D-Glucarate [extracellular space] + H+ [extracellular space] <=> H+ [cytosol] + D-Glucarate [cytosol] | several | 2.A.3.1.- | WP_023331203.1 | -
phosphonate-transporting ATPase | Phosphonate [extracellular space] + H2O [cytosol] + ATP [cytosol] => Phosphonate [cytosol] + ADP [cytosol] + Phosphate [cytosol] + H+ [cytosol] | several | 3.6.3.28, 7.3.2.2 | phnC or phnD or WP_014882186.1 | -
manganese transport in via proton symport | Mn2+ [extracellular space] + H+ [extracellular space] => Mn2+ [cytosol] + H+ [cytosol] | several | 2.A.55.-.- | WP_014884724.1 | -
Guanosine ion-coupled transport | Guanosine [extracellular space] + H+ [extracellular space] <=> H+ [cytosol] + Guanosine [cytosol] | several | - | LCD42_RS18270 | -
L-methionine S-oxide transport via ABC system | L-Methionine S-oxide [extracellular space] + H2O [cytosol] + ATP [cytosol] => ADP [cytosol] + Phosphate [cytosol] + H+ [cytosol] + L-Methionine S-oxide [cytosol] | several | - | (LCD42_RS04075 or WP_023337179.1) and (LCD42_RS09220 or metQ) | -
Transport of a-ketoglutarate, extracellular | 2-Oxoglutarate [extracellular space] + H+ [extracellular space] <=> 2-Oxoglutarate [cytosol] + H+ [cytosol] | several | 2.A.1.6.- | LCD42_RS16610 | -
Mercury (Hg+2) ABC transporter (periplasm) | Hg2+ [cytosol] + H2O [cytosol] + ATP [cytosol] => Hg2+ [extracellular space] + ADP [cytosol] + Phosphate [cytosol] + H+ [cytosol] | several | - | WP_016154432.1 or WP_014882107.1 or WP_001353604.1 or WP_009654818.1 or WP_023336831.1 | -
D-malate transport in via proton symport | D-Malate [extracellular space] + H+ [extracellular space] <=> D-Malate [cytosol] + H+ [cytosol] | several | - | LCD42_RS20765 or WP_023337443.1 | -
Fe(III)dicitrate-ABC transport | Fe(III)dicitrate [extracellular space] + H2O [cytosol] + ATP [cytosol] => Fe(III)dicitrate [cytosol] + ADP [cytosol] + Phosphate [cytosol] + H+ [cytosol] | several | 3.6.3.34, 7.2.2.r | WP_004118246.1 and WP_007898890.1 | -
nitrate transport in via proton symport | Nitrate [extracellular space] + H+ [extracellular space] <=> H+ [cytosol] + Nitrate [cytosol] | several | - | LCD42_RS12685 or LCD42_RS11215 | -
Nitrate reductase (Ubiquinol-8) (periplasm) | 2 H+ [cytosol] + Nitrate [cytosol] + Ubiquinol-8 [cytosol] => H2O [cytosol] + 2 H+ [extracellular space] + Nitrite [cytosol] + Ubiquinone-8 [cytosol] | several | 1.7.99.4 | WP_014884180.1 or ((WP_014883922.1 or WP_014884175.1) and (WP_023337393.1 or WP_023337341.1) and (narI or narI) and (WP_014884176.1 or WP_023338354.1)) | -
phosphate transport in/out via three Na+ symporter | Phosphate [extracellular space] + 3 Na+ [extracellular space] <=> Phosphate [cytosol] + 3 Na+ [cytosol] | several | 2.A.58.-.- | LCD42_RS01115 | -
ATP phosphohydrolase (polar-amino-acid-importing) | H2O [cytosol] + ATP [cytosol] + L-Arginine [extracellular space] => ADP [cytosol] + Phosphate [cytosol] + L-Arginine [cytosol] + H+ [cytosol] | several | 3.6.3.21, 3.A.1.3.- | WP_014883161.1 or artI or artJ or artQ or WP_014883163.1 | -
cytochrome oxidase bd (menaquinol-8: 2 protons) (periplasm) | 0.5 O2 [cytosol] + 2 H+ [cytosol] + Menaquinol 8 [cytosol] => H2O [cytosol] + 2 H+ [extracellular space] + Menaquinone 8 [cytosol] | several | - | cydA or WP_014883967.1 or LCD42_RS10535 or cyoA or LCD42_RS04845 or cydB or WP_023332425.1 or cydB or sdhC or LCD42_RS04840 or cyoB | -
monosaccharide-transporting ATPase | D-Ribose [extracellular space] + H2O [cytosol] + ATP [cytosol] => ADP [cytosol] + Phosphate [cytosol] + H+ [cytosol] + D-Ribose [cytosol] | several | 3.6.3.17 | rbsB or rbsC or rbsD or rbsA | -
Hypoxanthine ion-coupled transport | HYXN [extracellular space] + H+ [extracellular space] <=> H+ [cytosol] + HYXN [cytosol] | several | - | ghxP | -
sulfoacetate transport via ABC system | Sulfoacetate [extracellular space] + H2O [cytosol] + ATP [cytosol] => ADP [cytosol] + Phosphate [cytosol] + H+ [cytosol] + Sulfoacetate [cytosol] | several | - | LCD42_RS07515 or WP_014883237.1 or ssuC | -
thiosulfate transport via ABC system | H2S2O3 [extracellular space] + H2O [cytosol] + ATP [cytosol] => ADP [cytosol] + Phosphate [cytosol] + H+ [cytosol] + H2S2O3 [cytosol] | several | 3.6.3.25, 7.3.2.d | cysA or LCD42_RS15855 | -
maltohexaose transport via ABC system (periplasm) | Maltohexaose [extracellular space] + H2O [cytosol] + ATP [cytosol] => ADP [cytosol] + Phosphate [cytosol] + H+ [cytosol] + Maltohexaose [cytosol] | several | - | malK or WP_014882103.1 | -
TYRt6 | L-Tyrosine [extracellular space] + H+ [extracellular space] <=> H+ [cytosol] + L-Tyrosine [cytosol] | several | 2.A.3.1.- | WP_032645268.1 or WP_014882564.1 | -
potassium transport out via proton antiport | H+ [extracellular space] + K+ [cytosol] <=> H+ [cytosol] + K+ [extracellular space] | several | 2.A.37.-.- | WP_038421286.1 or kefB | -
ABC-type manganese permease complex | H2O [cytosol] + ATP [cytosol] + Mn2+ [extracellular space] => ADP [cytosol] + Phosphate [cytosol] + Mn2+ [cytosol] + H+ [cytosol] | several | 3.6.3.35, 3.A.1.15.-, 7.2.2.c | WP_023336882.1 and WP_023336884.1 and WP_014882937.1 and WP_023336883.1 | -
Vitamin ABC transport | Vitamin B12 [extracellular space] + H2O [cytosol] + ATP [cytosol] => Vitamin B12 [cytosol] + ADP [cytosol] + Phosphate [cytosol] + H+ [cytosol] | several | - | WP_014883492.1 or WP_014882619.1 or WP_014883494.1 | -
choline transport via proton symport (periplasm) | Choline [extracellular space] + H+ [extracellular space] <=> H+ [cytosol] + Choline [cytosol] | several | - | WP_023336880.1 | -
methanesulfonate transport via ABC system | methanesulfonate [extracellular space] + H2O [cytosol] + ATP [cytosol] => ADP [cytosol] + Phosphate [cytosol] + H+ [cytosol] + methanesulfonate [cytosol] | several | - | LCD42_RS07515 or WP_014883237.1 or ssuC | -
Uracil permease | Uracil [extracellular space] + H+ [extracellular space] <=> H+ [cytosol] + Uracil [cytosol] | several | 2.A.40.-.- | WP_023337593.1 or WP_023337068.1 or WP_023337593.1 or WP_023337055.1 | -
ATP phosphohydrolase (polar-amino-acid-importing) | L-Glutamine [extracellular space] + H2O [cytosol] + ATP [cytosol] => ADP [cytosol] + Phosphate [cytosol] + L-Glutamine [cytosol] + H+ [cytosol] | several | 3.6.3.21, 7.4.2.1 | glnP or WP_023292833.1 or glnQ or glnH | -
Octadecanoate transport via proton symport | ocdca [extracellular space] + H+ [extracellular space] <=> H+ [cytosol] + ocdca [cytosol] | several | - | WP_014884687.1 | -
Potassium uptake | K+ [extracellular space] <=> K+ [cytosol] | several | 1.A.1.-.- | WP_023336956.1 | -
thymine transport in/out via proton symport | Thymine [extracellular space] + H+ [extracellular space] <=> H+ [cytosol] + Thymine [cytosol] | several | - | WP_023337068.1 | -
Lactose transport via proton symport (periplasm) | LACT [extracellular space] + H+ [extracellular space] <=> H+ [cytosol] + LACT [cytosol] | several | - | LCD42_RS21585 or WP_003846917.1 | -
L-rhamnose transport via proton symport | L-Rhamnose [extracellular space] + H+ [extracellular space] <=> H+ [cytosol] + L-Rhamnose [cytosol] | several | - | rhaT | -
thiamine transport via ABC system | H2O [cytosol] + ATP [cytosol] + Thiamin [extracellular space] => ADP [cytosol] + Phosphate [cytosol] + H+ [cytosol] + Thiamin [cytosol] | several | 7.6.2.p | WP_014882526.1 and WP_014882525.1 and thiB | -
PHEt6 | L-Phenylalanine [extracellular space] + H+ [extracellular space] <=> L-Phenylalanine [cytosol] + H+ [cytosol] | several | 2.A.3.1.- | WP_014882564.1 and WP_014882862.1 | -
Maltose permease MAL31 | L-Malate [extracellular space] + H+ [extracellular space] <=> H+ [cytosol] + L-Malate [cytosol] | several | 2.A.56.-.- | LCD42_RS13675 or LCD42_RS01725 | -
Fucose 1-phosphate transport via phosphate antiport | L-Fucose 1-phosphate [extracellular space] + 2 Phosphate [cytosol] <=> L-Fucose 1-phosphate [cytosol] + 2 Phosphate [extracellular space] | several | - | WP_014881934.1 | -
shikimate transport in via proton symport (periplasm) | Shikimate [extracellular space] + H+ [extracellular space] <=> H+ [cytosol] + Shikimate [cytosol] | several | - | WP_023337509.1 | -
adenine transport in via proton symport | Adenine [extracellular space] + H+ [extracellular space] <=> H+ [cytosol] + Adenine [cytosol] | several | - | LCD42_RS18270 or WP_014881895.1 | -
L-cystine transport via ABC system | L-Cystine [extracellular space] + H2O [cytosol] + ATP [cytosol] <=> L-Cystine [cytosol] + ADP [cytosol] + Phosphate [cytosol] + H+ [cytosol] | several | 3.A.1.3.- | WP_014884379.1 or tcyL or tcyJ | -
Reduced glutathione via ABC system (periplasm) | GSH [extracellular space] + H2O [cytosol] + ATP [cytosol] => ADP [cytosol] + Phosphate [cytosol] + GSH [cytosol] + H+ [cytosol] | several | 7.4.2.i | gsiD or gsiC or gsiA or WP_023336975.1 | -
Adenosylcobalamin transport via ABC system (periplasm) | Calomide [extracellular space] + H2O [cytosol] + ATP [cytosol] => ADP [cytosol] + Phosphate [cytosol] + H+ [cytosol] + Calomide [cytosol] | several | 3.6.3.33 | WP_014883492.1 or WP_014882619.1 or WP_014883494.1 | -
D-alanyl-D-alanine (DalaDala) transport via ABC system (periplasm) | Ala-Ala [extracellular space] + H2O [cytosol] + ATP [cytosol] => ADP [cytosol] + Phosphate [cytosol] + H+ [cytosol] + Ala-Ala [cytosol] | several | 3.6.3.23 | WP_023336579.1 or WP_023336580.1 or dppC or dppA or dppF | -
enterochelin transport (secretion) | Enterobactin [cytosol] + H+ [extracellular space] <=> Enterobactin [extracellular space] + H+ [cytosol] | several | - | WP_023332356.1 | -
ATP phosphohydrolase (ferric-ion-transporting) | H2O [cytosol] + ATP [cytosol] + fe3 [extracellular space] => ADP [cytosol] + Phosphate [cytosol] + H+ [cytosol] + fe3 [cytosol] | several | 3.6.3.30, 7.2.2.e | - | -
O2 transport via diffusion | O2 [extracellular space] <=> O2 [cytosol] | several | - | - | -
Methanol diffusion | Methanol [extracellular space] <=> Methanol [cytosol] | several | - | - | -
CO2 transporter via diffusion | CO2 [extracellular space] <=> CO2 [cytosol] | several | - | - | -
Biotin ABC transporter | H2O [cytosol] + ATP [cytosol] + BIOT [extracellular space] => ADP [cytosol] + Phosphate [cytosol] + H+ [cytosol] + BIOT [cytosol] | several | - | - | -
Transport of succinate, extracellular | Succinate [extracellular space] + H+ [extracellular space] <=> Succinate [cytosol] + H+ [cytosol] | several | 2.A.56.-.- | LCD42_RS13675 or LCD42_RS20765 or WP_023337443.1 or LCD42_RS01725 or WP_023336745.1 or dcuC | -
Succintate transport via proton symport (3 H) | Succinate [extracellular space] + 3 H+ [extracellular space] <=> Succinate [cytosol] + 3 H+ [cytosol] | several | - | LCD42_RS01725 or LCD42_RS13675 | -
Citrate transport via succinate antiport (periplasm) | Succinate [cytosol] + Citrate [extracellular space] <=> Succinate [extracellular space] + Citrate [cytosol] | several | - | WP_014884418.1 | -
succinate transport via proton symport (2 H) | Succinate [extracellular space] + 2 H+ [extracellular space] => Succinate [cytosol] + 2 H+ [cytosol] | several | - | - | -
4-Hydroxybenzoate transport via proton symport | 4-Hydroxybenzoate [extracellular space] + H+ [extracellular space] <=> 4-Hydroxybenzoate [cytosol] + H+ [cytosol] | several | - | WP_023336554.1 | -
Transport of 4-hydroxybenzoate | H+ [extracellular space] + 4-Hydroxybenzoate [cytosol] <=> H+ [cytosol] + 4-Hydroxybenzoate [extracellular space] | several | - | aaeA or WP_014885427.1 | -
Na+/Proline-L symporter | L-Proline [extracellular space] + Na+ [extracellular space] <=> L-Proline [cytosol] + Na+ [cytosol] | several | - | WP_038421199.1 | -
L-proline transport via diffusion (extracellular to periplasm) | L-Proline [cytosol] <=> L-Proline [extracellular space] | several | - | WP_038421287.1 or WP_270094227.1 | -
nonpolar-amino-acid-transporting ATPase | H2O [cytosol] + ATP [cytosol] + L-Proline [extracellular space] => ADP [cytosol] + Phosphate [cytosol] + H+ [cytosol] + L-Proline [cytosol] | several | 3.6.3.22 | WP_023337686.1 or proW or WP_023337687.1 | -
L-proline transport in via proton symport | H+ [extracellular space] + L-Proline [extracellular space] <=> H+ [cytosol] + L-Proline [cytosol] | several | - | proY or WP_038421287.1 or WP_270094227.1 | -
Copper transport via ABC system | Cu2+ [extracellular space] + H2O [cytosol] + ATP [cytosol] => Cu2+ [cytosol] + ADP [cytosol] + Phosphate [cytosol] + H+ [cytosol] | several | - | WP_016154432.1 or WP_014882107.1 or WP_001353604.1 or WP_009654818.1 or WP_023336831.1 | -
Copper-transporting ATPase | H2O [cytosol] + ATP [cytosol] + Cu2+ [cytosol] => ADP [cytosol] + Phosphate [cytosol] + Cu2+ [extracellular space] + H+ [cytosol] | several | 3.6.3.-, 3.6.3.4, 3.A.3.-.- | WP_016154432.1 or WP_014882107.1 or WP_001353604.1 or WP_009654818.1 or WP_023336831.1 | -
nonpolar-amino-acid-transporting ATPase | L-Leucine [extracellular space] + H2O [cytosol] + ATP [cytosol] => L-Leucine [cytosol] + ADP [cytosol] + Phosphate [cytosol] + H+ [cytosol] | several | 3.6.3.22 | livK or livH or livF or WP_023336594.1 or livG or livJ | -
L-leucine transport in via proton antiport (vacuolar) | H+ [extracellular space] + L-Leucine [cytosol] <=> H+ [cytosol] + L-Leucine [extracellular space] | several | - | yjeH | -
nonpolar-amino-acid-transporting ATPase | L-Methionine [extracellular space] + H2O [cytosol] + ATP [cytosol] => ADP [cytosol] + Phosphate [cytosol] + L-Methionine [cytosol] + H+ [cytosol] | several | 3.6.3.22 | WP_023337178.1 or metN or ((LCD42_RS04075 or WP_023337179.1) and (LCD42_RS09220 or metQ)) | -
L-methionine transport out via proton antiport | L-Methionine [cytosol] + H+ [extracellular space] <=> L-Methionine [extracellular space] + H+ [cytosol] | several | - | yjeH | -
zinc transport via ABC system | Zn2+ [extracellular space] + H2O [cytosol] + ATP [cytosol] => Zn2+ [cytosol] + ADP [cytosol] + Phosphate [cytosol] + H+ [cytosol] | several | 3.A.1.15.-, 7.2.2.s | WP_014884982.1 or WP_193130559.1 or WP_014884313.1 or WP_014884980.1 or LCD42_RS17115 or WP_014884315.1 | -
ZN2t4 | Zn2+ [cytosol] + H+ [extracellular space] + K+ [extracellular space] <=> Zn2+ [extracellular space] + H+ [cytosol] + K+ [cytosol] | several | - | WP_009654826.1 | -
spermidine transport via ABC system | Spermidine [extracellular space] + H2O [cytosol] + ATP [cytosol] => ADP [cytosol] + Phosphate [cytosol] + H+ [cytosol] + Spermidine [cytosol] | several | 3.6.3.31 | WP_167353004.1 or WP_023337106.1 or potC or WP_023337105.1 or (potH and WP_014883155.1 and WP_023336982.1) | -
spermidine transport in via proton antiport | H+ [extracellular space] + Spermidine [cytosol] <=> H+ [cytosol] + Spermidine [extracellular space] | several | - | mdtI or WP_023337211.1 | -
Cobalt-ABC transport | Co2+ [extracellular space] + H2O [cytosol] + ATP [cytosol] => Co2+ [cytosol] + ADP [cytosol] + Phosphate [cytosol] + H+ [cytosol] | several | - | WP_014885013.1 or eitC or LCD42_RS17290 | -
cobalt (Co+2) transport via diffusion (extracellular to periplasm) | Co2+ [cytosol] <=> Co2+ [extracellular space] | several | - | WP_032640602.1 or corA | -
chloride (Cl-1) transport via diffusion (extracellular to periplasm) | Cl- [cytosol] <=> Cl- [extracellular space] | several | - | WP_038421324.1 or WP_014884720.1 or WP_038421324.1 or WP_014884720.1 | -
Chloride/proton antiport | H+ [cytosol] + 2 Cl- [extracellular space] <=> H+ [extracellular space] + 2 Cl- [cytosol] | several | - | WP_014882617.1 | -
magnesium transport in/out via permease (no H+) | Mg [cytosol] <=> Mg [extracellular space] | several | 1.A.35.-.- | WP_032640602.1 or corA | -
Mg2+-importing ATPase | H2O [cytosol] + ATP [cytosol] + Mg [extracellular space] => ADP [cytosol] + Phosphate [cytosol] + H+ [cytosol] + Mg [cytosol] | several | 3.6.3.2, 7.2.2.m | - | -
magnesium (Mg+2) transport in/out via proton antiport (periplasm) | 2 H+ [cytosol] + Mg [extracellular space] => 2 H+ [extracellular space] + Mg [cytosol] | several | - | - | -
nonpolar-amino-acid-transporting ATPase | L-Isoleucine [extracellular space] + H2O [cytosol] + ATP [cytosol] => ADP [cytosol] + Phosphate [cytosol] + H+ [cytosol] + L-Isoleucine [cytosol] | several | 3.6.3.22 | livF or WP_023336594.1 or livG or livJ or livH | -
L-isoleucine transport in via proton antiport (vacuolar) | H+ [extracellular space] + L-Isoleucine [cytosol] <=> H+ [cytosol] + L-Isoleucine [extracellular space] | several | - | yjeH | -
nonpolar-amino-acid-transporting ATPase | L-Valine [extracellular space] + H2O [cytosol] + ATP [cytosol] => ADP [cytosol] + Phosphate [cytosol] + H+ [cytosol] + L-Valine [cytosol] | several | 3.6.3.22 | livF or WP_023336594.1 or livG or livJ or livH | -
L-valine:proton antiport | H+ [extracellular space] + L-Valine [cytosol] <=> H+ [cytosol] + L-Valine [extracellular space] | several | - | yjeH | -